One subsystem of Generated by homology with MetaCyc database (JunGeng/Microbiota-D3), a genome-scale metabolic model of Enterococcus faecalis V583: 3 reactions and 3 genes.

reaction | equation | compartment | EC | gene rule | PMID
adenine phosphoribosyltransferase | adenine + 5-phospho-alpha-D-ribose 1-diphosphate => AMP + diphosphate | system | 2.4.2.7 | NP_815395.1 | -
adenine deaminase | adenine + H+ + H2O => ammonium + hypoxanthine | system | 3.5.4.2 | NP_814949.1 | -
hypoxanthine phosphoribosyltransferase | hypoxanthine + 5-phospho-alpha-D-ribose 1-diphosphate => IMP + diphosphate | system | 2.4.2.8 | NP_814058.1 | -

Subsystem: adenine salvage